One subsystem of iBmic (maureencarey/paradigm), a genome-scale metabolic model of an organism or community that the file does not name: 5 reactions and 1 gene.
The model file names no subsystems; reactions are grouped by the subsystem or pathway that their identifiers have in BiGG, VMH, KEGG or MetaCyc, so a group may be only a fragment of its pathway.

1. Glycine Cleavage System, EC 1.4.4.2, 1.8.1.4, 2.1.2.10
   Glycine + NAD+ + 5,6,7,8-Tetrahydrofolate → CO2 + 5,10-Methylenetetrahydrofolate + NADH + Ammonium  (cytoplasm)

2. Tetrahydrofolate aminomethyltransferase, EC 2.1.2.10
   H2O + 5,10-Methenyltetrahydrofolate → 5-Formyltetrahydrofolate + H+  (cytoplasm)

3. TetrahydrofolateL glutamate gamma ligase  ADP forming, EC 6.3.2.17
   ATP + L-Glutamate + 5,6,7,8-Tetrahydrofolate → ADP + H+ + Phosphate + Tetrahydrofolyl Glu 2 C24H27N8O9  (cytoplasm)

4. Folylpolyglutamate synthetase TM, EC 6.3.2.17
   4 ATP + 4 L-Glutamate + 5,6,7,8-Tetrahydrofolate → 4 ADP + 4 H+ + 4 Phosphate + Tetrahydrofolyl Glu 2 C24H27N8O9  (cytoplasm)

5. Alkaline phosphatase  Dihydroneopterin, EC 3.1.3.1
   2-Amino-4-hydroxy-6-(erythro-1,2,3-trihydroxypropyl)dihydropteridine triphosphate + 3 H2O → Dihydroneopterin + 2 H+ + 3 Phosphate  (cytoplasm)
   Genes: BMR1_02g01775

Subsystem: Folate Metabolism